Organism: Homo sapiens

Associated metabolites:
PC(20:4(5E,8Z,12Z,14Z)-OH(11R)/18:3(9Z,12Z,15Z)); PC(20:4(5E,8Z,12Z,14Z)-OH(11R)/18:4(6Z,9Z,12Z,15Z)); PC(20:4(5E,8Z,12Z,14Z)-OH(11R)/20:0); PC(20:4(5E,8Z,12Z,14Z)-OH(11R)/20:1(11Z)); PC(20:4(5E,8Z,12Z,14Z)-OH(11R)/20:2(11Z,14Z)); PC(20:4(5E,8Z,12Z,14Z)-OH(11R)/20:3(5Z,8Z,11Z)); PC(20:4(5E,8Z,12Z,14Z)-OH(11R)/20:3(8Z,11Z,14Z)); PC(20:4(5E,8Z,12Z,14Z)-OH(11R)/20:4(5Z,8Z,11Z,14Z)); PC(20:4(5E,8Z,12Z,14Z)-OH(11R)/20:4(8Z,11Z,14Z,17Z)); PC(20:4(5E,8Z,12Z,14Z)-OH(11R)/20:5(5Z,8Z,11Z,14Z,17Z)); PC(20:4(5E,8Z,12Z,14Z)-OH(11R)/22:0); PC(20:4(5E,8Z,12Z,14Z)-OH(11R)/22:1(13Z)); PC(20:4(5E,8Z,12Z,14Z)-OH(11R)/22:2(13Z,16Z)); PC(20:4(5E,8Z,12Z,14Z)-OH(11R)/22:3(10Z,13Z,16Z)); PC(20:4(5E,8Z,12Z,14Z)-OH(11R)/22:4(7Z,10Z,13Z,16Z)); PC(20:4(5E,8Z,12Z,14Z)-OH(11R)/22:5(4Z,7Z,10Z,13Z,16Z)); PC(20:4(5E,8Z,12Z,14Z)-OH(11R)/22:5(7Z,10Z,13Z,16Z,19Z)); PC(20:4(5E,8Z,12Z,14Z)-OH(11R)/22:6(4Z,7Z,10Z,13Z,16Z,19Z)); PC(20:4(5E,8Z,12Z,14Z)-OH(11R)/24:0); PC(20:4(5E,8Z,12Z,14Z)-OH(11R)/24:1(15Z)); PC(20:4(5E,8Z,12Z,14Z)-OH(11R)/2:0); PC(20:4(5E,8Z,12Z,14Z)-OH(11R)/DiMe(11,3)); PC(20:4(5E,8Z,12Z,14Z)-OH(11R)/DiMe(11,5)); PC(20:4(5E,8Z,12Z,14Z)-OH(11R)/DiMe(13,5)); PC(20:4(5E,8Z,12Z,14Z)-OH(11R)/DiMe(9,3)); PC(20:4(5E,8Z,12Z,14Z)-OH(11R)/DiMe(9,5)); PC(20:4(5E,8Z,12Z,14Z)-OH(11R)/P-16:0); PC(20:4(5E,8Z,12Z,14Z)-OH(11R)/P-18:0); PC(20:4(5E,8Z,12Z,14Z)-OH(11R)/P-18:1(11Z)); PC(20:4(5E,8Z,12Z,14Z)-OH(11R)/P-18:1(9Z)); PC(20:4(5Z,7E,11Z,14Z)-OH(9)/14:0); PC(20:4(5Z,7E,11Z,14Z)-OH(9)/14:1(9Z)); PC(20:4(5Z,7E,11Z,14Z)-OH(9)/15:0); PC(20:4(5Z,7E,11Z,14Z)-OH(9)/16:0); PC(20:4(5Z,7E,11Z,14Z)-OH(9)/16:1(9Z)); PC(20:4(5Z,7E,11Z,14Z)-OH(9)/17:0); PC(20:4(5Z,7E,11Z,14Z)-OH(9)/18:0); PC(20:4(5Z,7E,11Z,14Z)-OH(9)/18:1(11Z)); PC(20:4(5Z,7E,11Z,14Z)-OH(9)/18:1(9Z)); PC(20:4(5Z,7E,11Z,14Z)-OH(9)/18:2(9Z,12Z)); PC(20:4(5Z,7E,11Z,14Z)-OH(9)/18:3(6Z,9Z,12Z)); PC(20:4(5Z,7E,11Z,14Z)-OH(9)/18:3(9Z,12Z,15Z)); PC(20:4(5Z,7E,11Z,14Z)-OH(9)/18:4(6Z,9Z,12Z,15Z)); PC(20:4(5Z,7E,11Z,14Z)-OH(9)/20:0); PC(20:4(5Z,7E,11Z,14Z)-OH(9)/20:1(11Z)); PC(20:4(5Z,7E,11Z,14Z)-OH(9)/20:2(11Z,14Z)); PC(20:4(5Z,7E,11Z,14Z)-OH(9)/20:3(5Z,8Z,11Z)); PC(20:4(5Z,7E,11Z,14Z)-OH(9)/20:3(8Z,11Z,14Z)); PC(20:4(5Z,7E,11Z,14Z)-OH(9)/20:4(5Z,8Z,11Z,14Z)); PC(20:4(5Z,7E,11Z,14Z)-OH(9)/20:4(8Z,11Z,14Z,17Z)); PC(20:4(5Z,7E,11Z,14Z)-OH(9)/20:5(5Z,8Z,11Z,14Z,17Z)); PC(20:4(5Z,7E,11Z,14Z)-OH(9)/22:0); PC(20:4(5Z,7E,11Z,14Z)-OH(9)/22:1(13Z)); PC(20:4(5Z,7E,11Z,14Z)-OH(9)/22:2(13Z,16Z)); PC(20:4(5Z,7E,11Z,14Z)-OH(9)/22:3(10Z,13Z,16Z)); PC(20:4(5Z,7E,11Z,14Z)-OH(9)/22:4(7Z,10Z,13Z,16Z)); PC(20:4(5Z,7E,11Z,14Z)-OH(9)/22:5(4Z,7Z,10Z,13Z,16Z)); PC(20:4(5Z,7E,11Z,14Z)-OH(9)/22:5(7Z,10Z,13Z,16Z,19Z)); PC(20:4(5Z,7E,11Z,14Z)-OH(9)/22:6(4Z,7Z,10Z,13Z,16Z,19Z)); PC(20:4(5Z,7E,11Z,14Z)-OH(9)/24:0); PC(20:4(5Z,7E,11Z,14Z)-OH(9)/24:1(15Z)); PC(20:4(5Z,7E,11Z,14Z)-OH(9)/2:0); PC(20:4(5Z,7E,11Z,14Z)-OH(9)/DiMe(11,3)); PC(20:4(5Z,7E,11Z,14Z)-OH(9)/DiMe(11,5)); PC(20:4(5Z,7E,11Z,14Z)-OH(9)/DiMe(13,5)); PC(20:4(5Z,7E,11Z,14Z)-OH(9)/DiMe(9,3)); PC(20:4(5Z,7E,11Z,14Z)-OH(9)/DiMe(9,5)); PC(20:4(5Z,7E,11Z,14Z)-OH(9)/P-16:0); PC(20:4(5Z,7E,11Z,14Z)-OH(9)/P-18:0); PC(20:4(5Z,7E,11Z,14Z)-OH(9)/P-18:1(11Z)); PC(20:4(5Z,7E,11Z,14Z)-OH(9)/P-18:1(9Z)); PC(20:4(5Z,8Z,10E,14Z)-OH(12S)/14:0); PC(20:4(5Z,8Z,10E,14Z)-OH(12S)/14:1(9Z)); PC(20:4(5Z,8Z,10E,14Z)-OH(12S)/15:0); PC(20:4(5Z,8Z,10E,14Z)-OH(12S)/16:0); PC(20:4(5Z,8Z,10E,14Z)-OH(12S)/16:1(9Z)); PC(20:4(5Z,8Z,10E,14Z)-OH(12S)/17:0); PC(20:4(5Z,8Z,10E,14Z)-OH(12S)/18:0); PC(20:4(5Z,8Z,10E,14Z)-OH(12S)/18:1(11Z)); PC(20:4(5Z,8Z,10E,14Z)-OH(12S)/18:1(9Z)); PC(20:4(5Z,8Z,10E,14Z)-OH(12S)/18:2(9Z,12Z)); PC(20:4(5Z,8Z,10E,14Z)-OH(12S)/18:3(6Z,9Z,12Z)); PC(20:4(5Z,8Z,10E,14Z)-OH(12S)/18:3(9Z,12Z,15Z)); PC(20:4(5Z,8Z,10E,14Z)-OH(12S)/18:4(6Z,9Z,12Z,15Z)); PC(20:4(5Z,8Z,10E,14Z)-OH(12S)/20:0); PC(20:4(5Z,8Z,10E,14Z)-OH(12S)/20:1(11Z)); PC(20:4(5Z,8Z,10E,14Z)-OH(12S)/20:2(11Z,14Z)); PC(20:4(5Z,8Z,10E,14Z)-OH(12S)/20:3(5Z,8Z,11Z)); PC(20:4(5Z,8Z,10E,14Z)-OH(12S)/20:3(8Z,11Z,14Z)); PC(20:4(5Z,8Z,10E,14Z)-OH(12S)/20:4(5Z,8Z,11Z,14Z)); PC(20:4(5Z,8Z,10E,14Z)-OH(12S)/20:4(8Z,11Z,14Z,17Z)); PC(20:4(5Z,8Z,10E,14Z)-OH(12S)/20:5(5Z,8Z,11Z,14Z,17Z)); PC(20:4(5Z,8Z,10E,14Z)-OH(12S)/22:0); PC(20:4(5Z,8Z,10E,14Z)-OH(12S)/22:1(13Z)); PC(20:4(5Z,8Z,10E,14Z)-OH(12S)/22:2(13Z,16Z)); PC(20:4(5Z,8Z,10E,14Z)-OH(12S)/22:3(10Z,13Z,16Z)); PC(20:4(5Z,8Z,10E,14Z)-OH(12S)/22:4(7Z,10Z,13Z,16Z)); PC(20:4(5Z,8Z,10E,14Z)-OH(12S)/22:5(4Z,7Z,10Z,13Z,16Z)); PC(20:4(5Z,8Z,10E,14Z)-OH(12S)/22:5(7Z,10Z,13Z,16Z,19Z)); PC(20:4(5Z,8Z,10E,14Z)-OH(12S)/22:6(4Z,7Z,10Z,13Z,16Z,19Z)); PC(20:4(5Z,8Z,10E,14Z)-OH(12S)/24:0); PC(20:4(5Z,8Z,10E,14Z)-OH(12S)/24:1(15Z)); PC(20:4(5Z,8Z,10E,14Z)-OH(12S)/2:0); PC(20:4(5Z,8Z,10E,14Z)-OH(12S)/DiMe(11,3)); PC(20:4(5Z,8Z,10E,14Z)-OH(12S)/DiMe(11,5)); PC(20:4(5Z,8Z,10E,14Z)-OH(12S)/DiMe(13,5)); PC(20:4(5Z,8Z,10E,14Z)-OH(12S)/DiMe(9,3)); PC(20:4(5Z,8Z,10E,14Z)-OH(12S)/DiMe(9,5)); PC(20:4(5Z,8Z,10E,14Z)-OH(12S)/P-16:0); PC(20:4(5Z,8Z,10E,14Z)-OH(12S)/P-18:0); PC(20:4(5Z,8Z,10E,14Z)-OH(12S)/P-18:1(11Z)); PC(20:4(5Z,8Z,10E,14Z)-OH(12S)/P-18:1(9Z)); PC(20:4(5Z,8Z,11Z,13E)+=O(15)/14:0); PC(20:4(5Z,8Z,11Z,13E)+=O(15)/14:1(9Z)); PC(20:4(5Z,8Z,11Z,13E)+=O(15)/15:0); PC(20:4(5Z,8Z,11Z,13E)+=O(15)/16:0); PC(20:4(5Z,8Z,11Z,13E)+=O(15)/16:1(9Z)); PC(20:4(5Z,8Z,11Z,13E)+=O(15)/17:0); PC(20:4(5Z,8Z,11Z,13E)+=O(15)/18:0); PC(20:4(5Z,8Z,11Z,13E)+=O(15)/18:1(11Z)); PC(20:4(5Z,8Z,11Z,13E)+=O(15)/18:1(9Z)); PC(20:4(5Z,8Z,11Z,13E)+=O(15)/18:2(9Z,12Z)); PC(20:4(5Z,8Z,11Z,13E)+=O(15)/18:3(6Z,9Z,12Z)); PC(20:4(5Z,8Z,11Z,13E)+=O(15)/18:3(9Z,12Z,15Z)); PC(20:4(5Z,8Z,11Z,13E)+=O(15)/18:4(6Z,9Z,12Z,15Z)); PC(20:4(5Z,8Z,11Z,13E)+=O(15)/20:0); PC(20:4(5Z,8Z,11Z,13E)+=O(15)/20:1(11Z)); PC(20:4(5Z,8Z,11Z,13E)+=O(15)/20:2(11Z,14Z)); PC(20:4(5Z,8Z,11Z,13E)+=O(15)/20:3(5Z,8Z,11Z)); PC(20:4(5Z,8Z,11Z,13E)+=O(15)/20:3(8Z,11Z,14Z)); PC(20:4(5Z,8Z,11Z,13E)+=O(15)/20:4(5Z,8Z,11Z,14Z)); PC(20:4(5Z,8Z,11Z,13E)+=O(15)/20:4(8Z,11Z,14Z,17Z)); PC(20:4(5Z,8Z,11Z,13E)+=O(15)/20:5(5Z,8Z,11Z,14Z,17Z)); PC(20:4(5Z,8Z,11Z,13E)+=O(15)/22:0); PC(20:4(5Z,8Z,11Z,13E)+=O(15)/22:1(13Z)); PC(20:4(5Z,8Z,11Z,13E)+=O(15)/22:2(13Z,16Z)); PC(20:4(5Z,8Z,11Z,13E)+=O(15)/22:4(7Z,10Z,13Z,16Z)); PC(20:4(5Z,8Z,11Z,13E)+=O(15)/22:5(4Z,7Z,10Z,13Z,16Z)); PC(20:4(5Z,8Z,11Z,13E)+=O(15)/22:5(7Z,10Z,13Z,16Z,19Z)); PC(20:4(5Z,8Z,11Z,13E)+=O(15)/22:6(4Z,7Z,10Z,13Z,16Z,19Z)); PC(20:4(5Z,8Z,11Z,13E)+=O(15)/24:0); PC(20:4(5Z,8Z,11Z,13E)+=O(15)/24:1(15Z)); PC(20:4(5Z,8Z,11Z,13E)+=O(15)/2:0); PC(20:4(5Z,8Z,11Z,13E)+=O(15)/DiMe(11,3)); PC(20:4(5Z,8Z,11Z,13E)+=O(15)/DiMe(11,5)); PC(20:4(5Z,8Z,11Z,13E)+=O(15)/DiMe(13,5)); PC(20:4(5Z,8Z,11Z,13E)+=O(15)/DiMe(9,3)); PC(20:4(5Z,8Z,11Z,13E)+=O(15)/DiMe(9,5)); PC(20:4(5Z,8Z,11Z,13E)+=O(15)/P-16:0); PC(20:4(5Z,8Z,11Z,13E)+=O(15)/P-18:0); PC(20:4(5Z,8Z,11Z,13E)+=O(15)/P-18:1(11Z)); PC(20:4(5Z,8Z,11Z,13E)+=O(15)/P-18:1(9Z)); PC(20:4(5Z,8Z,11Z,13E)-OH(15S)/14:0); PC(20:4(5Z,8Z,11Z,13E)-OH(15S)/14:1(9Z)); PC(20:4(5Z,8Z,11Z,13E)-OH(15S)/15:0); PC(20:4(5Z,8Z,11Z,13E)-OH(15S)/16:0); PC(20:4(5Z,8Z,11Z,13E)-OH(15S)/16:1(9Z)); PC(20:4(5Z,8Z,11Z,13E)-OH(15S)/17:0); PC(20:4(5Z,8Z,11Z,13E)-OH(15S)/18:0); PC(20:4(5Z,8Z,11Z,13E)-OH(15S)/18:1(11Z)); PC(20:4(5Z,8Z,11Z,13E)-OH(15S)/18:1(9Z)); PC(20:4(5Z,8Z,11Z,13E)-OH(15S)/18:2(9Z,12Z)); PC(20:4(5Z,8Z,11Z,13E)-OH(15S)/18:3(6Z,9Z,12Z)); PC(20:4(5Z,8Z,11Z,13E)-OH(15S)/18:3(9Z,12Z,15Z)); PC(20:4(5Z,8Z,11Z,13E)-OH(15S)/18:4(6Z,9Z,12Z,15Z)); PC(20:4(5Z,8Z,11Z,13E)-OH(15S)/20:0); PC(20:4(5Z,8Z,11Z,13E)-OH(15S)/20:1(11Z)); PC(20:4(5Z,8Z,11Z,13E)-OH(15S)/20:2(11Z,14Z)); PC(20:4(5Z,8Z,11Z,13E)-OH(15S)/20:3(5Z,8Z,11Z)); PC(20:4(5Z,8Z,11Z,13E)-OH(15S)/20:3(8Z,11Z,14Z)); PC(20:4(5Z,8Z,11Z,13E)-OH(15S)/20:4(5Z,8Z,11Z,14Z)); PC(20:4(5Z,8Z,11Z,13E)-OH(15S)/20:4(8Z,11Z,14Z,17Z)); PC(20:4(5Z,8Z,11Z,13E)-OH(15S)/20:5(5Z,8Z,11Z,14Z,17Z)); PC(20:4(5Z,8Z,11Z,13E)-OH(15S)/22:0); PC(20:4(5Z,8Z,11Z,13E)-OH(15S)/22:1(13Z)); PC(20:4(5Z,8Z,11Z,13E)-OH(15S)/22:2(13Z,16Z)); PC(20:4(5Z,8Z,11Z,13E)-OH(15S)/22:3(10Z,13Z,16Z)); PC(20:4(5Z,8Z,11Z,13E)-OH(15S)/22:4(7Z,10Z,13Z,16Z)); PC(20:4(5Z,8Z,11Z,13E)-OH(15S)/22:5(4Z,7Z,10Z,13Z,16Z)); PC(20:4(5Z,8Z,11Z,13E)-OH(15S)/22:5(7Z,10Z,13Z,16Z,19Z)); PC(20:4(5Z,8Z,11Z,13E)-OH(15S)/22:6(4Z,7Z,10Z,13Z,16Z,19Z)); PC(20:4(5Z,8Z,11Z,13E)-OH(15S)/24:0); PC(20:4(5Z,8Z,11Z,13E)-OH(15S)/24:1(15Z)); PC(20:4(5Z,8Z,11Z,13E)-OH(15S)/2:0); PC(20:4(5Z,8Z,11Z,13E)-OH(15S)/DiMe(11,3)); PC(20:4(5Z,8Z,11Z,13E)-OH(15S)/DiMe(11,5)); PC(20:4(5Z,8Z,11Z,13E)-OH(15S)/DiMe(13,5)); PC(20:4(5Z,8Z,11Z,13E)-OH(15S)/DiMe(9,3)); PC(20:4(5Z,8Z,11Z,13E)-OH(15S)/DiMe(9,5)); PC(20:4(5Z,8Z,11Z,13E)-OH(15S)/P-16:0); PC(20:4(5Z,8Z,11Z,13E)-OH(15S)/P-18:0); PC(20:4(5Z,8Z,11Z,13E)-OH(15S)/P-18:1(11Z)); PC(20:4(5Z,8Z,11Z,13E)-OH(15S)/P-18:1(9Z)); PC(20:4(5Z,8Z,11Z,14Z)-OH(16R)/14:0); PC(20:4(5Z,8Z,11Z,14Z)-OH(16R)/14:1(9Z)); PC(20:4(5Z,8Z,11Z,14Z)-OH(16R)/15:0); PC(20:4(5Z,8Z,11Z,14Z)-OH(16R)/16:0); PC(20:4(5Z,8Z,11Z,14Z)-OH(16R)/16:1(9Z)); PC(20:4(5Z,8Z,11Z,14Z)-OH(16R)/17:0); PC(20:4(5Z,8Z,11Z,14Z)-OH(16R)/18:0); PC(20:4(5Z,8Z,11Z,14Z)-OH(16R)/18:1(11Z)); PC(20:4(5Z,8Z,11Z,14Z)-OH(16R)/18:1(9Z)); PC(20:4(5Z,8Z,11Z,14Z)-OH(16R)/18:2(9Z,12Z)); PC(20:4(5Z,8Z,11Z,14Z)-OH(16R)/18:3(6Z,9Z,12Z)); PC(20:4(5Z,8Z,11Z,14Z)-OH(16R)/18:3(9Z,12Z,15Z)); PC(20:4(5Z,8Z,11Z,14Z)-OH(16R)/18:4(6Z,9Z,12Z,15Z)); PC(20:4(5Z,8Z,11Z,14Z)-OH(16R)/20:0); PC(20:4(5Z,8Z,11Z,14Z)-OH(16R)/20:1(11Z)); PC(20:4(5Z,8Z,11Z,14Z)-OH(16R)/20:2(11Z,14Z)); PC(20:4(5Z,8Z,11Z,14Z)-OH(16R)/20:3(5Z,8Z,11Z)); PC(20:4(5Z,8Z,11Z,14Z)-OH(16R)/20:3(8Z,11Z,14Z)); PC(20:4(5Z,8Z,11Z,14Z)-OH(16R)/20:4(5Z,8Z,11Z,14Z)); PC(20:4(5Z,8Z,11Z,14Z)-OH(16R)/20:4(8Z,11Z,14Z,17Z)); PC(20:4(5Z,8Z,11Z,14Z)-OH(16R)/20:5(5Z,8Z,11Z,14Z,17Z)); PC(20:4(5Z,8Z,11Z,14Z)-OH(16R)/22:0); PC(20:4(5Z,8Z,11Z,14Z)-OH(16R)/22:1(13Z)); PC(20:4(5Z,8Z,11Z,14Z)-OH(16R)/22:2(13Z,16Z)); PC(20:4(5Z,8Z,11Z,14Z)-OH(16R)/22:3(10Z,13Z,16Z)); PC(20:4(5Z,8Z,11Z,14Z)-OH(16R)/22:4(7Z,10Z,13Z,16Z)); PC(20:4(5Z,8Z,11Z,14Z)-OH(16R)/22:5(4Z,7Z,10Z,13Z,16Z)); PC(20:4(5Z,8Z,11Z,14Z)-OH(16R)/22:5(7Z,10Z,13Z,16Z,19Z)); PC(20:4(5Z,8Z,11Z,14Z)-OH(16R)/22:6(4Z,7Z,10Z,13Z,16Z,19Z)); PC(20:4(5Z,8Z,11Z,14Z)-OH(16R)/24:0); PC(20:4(5Z,8Z,11Z,14Z)-OH(16R)/24:1(15Z)); PC(20:4(5Z,8Z,11Z,14Z)-OH(16R)/2:0); PC(20:4(5Z,8Z,11Z,14Z)-OH(16R)/DiMe(11,3)); PC(20:4(5Z,8Z,11Z,14Z)-OH(16R)/DiMe(11,5)); PC(20:4(5Z,8Z,11Z,14Z)-OH(16R)/DiMe(13,5)); PC(20:4(5Z,8Z,11Z,14Z)-OH(16R)/DiMe(9,3)); PC(20:4(5Z,8Z,11Z,14Z)-OH(16R)/DiMe(9,5)); PC(20:4(5Z,8Z,11Z,14Z)-OH(16R)/P-16:0); PC(20:4(5Z,8Z,11Z,14Z)-OH(16R)/P-18:0); PC(20:4(5Z,8Z,11Z,14Z)-OH(16R)/P-18:1(11Z)); PC(20:4(5Z,8Z,11Z,14Z)-OH(16R)/P-18:1(9Z)); PC(20:4(5Z,8Z,11Z,14Z)-OH(17)/14:0); PC(20:4(5Z,8Z,11Z,14Z)-OH(17)/14:1(9Z)); PC(20:4(5Z,8Z,11Z,14Z)-OH(17)/15:0); PC(20:4(5Z,8Z,11Z,14Z)-OH(17)/16:0); PC(20:4(5Z,8Z,11Z,14Z)-OH(17)/16:1(9Z)); PC(20:4(5Z,8Z,11Z,14Z)-OH(17)/17:0); PC(20:4(5Z,8Z,11Z,14Z)-OH(17)/18:0); PC(20:4(5Z,8Z,11Z,14Z)-OH(17)/18:1(11Z)); PC(20:4(5Z,8Z,11Z,14Z)-OH(17)/18:1(9Z)); PC(20:4(5Z,8Z,11Z,14Z)-OH(17)/18:2(9Z,12Z)); PC(20:4(5Z,8Z,11Z,14Z)-OH(17)/18:3(6Z,9Z,12Z)); PC(20:4(5Z,8Z,11Z,14Z)-OH(17)/18:3(9Z,12Z,15Z)); PC(20:4(5Z,8Z,11Z,14Z)-OH(17)/18:4(6Z,9Z,12Z,15Z)); PC(20:4(5Z,8Z,11Z,14Z)-OH(17)/20:0); PC(20:4(5Z,8Z,11Z,14Z)-OH(17)/20:1(11Z)); PC(20:4(5Z,8Z,11Z,14Z)-OH(17)/20:2(11Z,14Z)); PC(20:4(5Z,8Z,11Z,14Z)-OH(17)/20:3(5Z,8Z,11Z)); PC(20:4(5Z,8Z,11Z,14Z)-OH(17)/20:3(8Z,11Z,14Z)); PC(20:4(5Z,8Z,11Z,14Z)-OH(17)/20:4(5Z,8Z,11Z,14Z)); PC(20:4(5Z,8Z,11Z,14Z)-OH(17)/20:4(8Z,11Z,14Z,17Z)); PC(20:4(5Z,8Z,11Z,14Z)-OH(17)/20:5(5Z,8Z,11Z,14Z,17Z)); PC(20:4(5Z,8Z,11Z,14Z)-OH(17)/22:0); PC(20:4(5Z,8Z,11Z,14Z)-OH(17)/22:1(13Z)); PC(20:4(5Z,8Z,11Z,14Z)-OH(17)/22:2(13Z,16Z)); PC(20:4(5Z,8Z,11Z,14Z)-OH(17)/22:3(10Z,13Z,16Z)); PC(20:4(5Z,8Z,11Z,14Z)-OH(17)/22:4(7Z,10Z,13Z,16Z)); PC(20:4(5Z,8Z,11Z,14Z)-OH(17)/22:5(4Z,7Z,10Z,13Z,16Z)); PC(20:4(5Z,8Z,11Z,14Z)-OH(17)/22:5(7Z,10Z,13Z,16Z,19Z)); PC(20:4(5Z,8Z,11Z,14Z)-OH(17)/22:6(4Z,7Z,10Z,13Z,16Z,19Z)); PC(20:4(5Z,8Z,11Z,14Z)-OH(17)/24:0); PC(20:4(5Z,8Z,11Z,14Z)-OH(17)/24:1(15Z)); PC(20:4(5Z,8Z,11Z,14Z)-OH(17)/2:0); PC(20:4(5Z,8Z,11Z,14Z)-OH(17)/DiMe(11,3)); PC(20:4(5Z,8Z,11Z,14Z)-OH(17)/DiMe(11,5)); PC(20:4(5Z,8Z,11Z,14Z)-OH(17)/DiMe(13,5)); PC(20:4(5Z,8Z,11Z,14Z)-OH(17)/DiMe(9,3)); PC(20:4(5Z,8Z,11Z,14Z)-OH(17)/DiMe(9,5)); PC(20:4(5Z,8Z,11Z,14Z)-OH(17)/P-16:0); PC(20:4(5Z,8Z,11Z,14Z)-OH(17)/P-18:0); PC(20:4(5Z,8Z,11Z,14Z)-OH(17)/P-18:1(11Z)); PC(20:4(5Z,8Z,11Z,14Z)-OH(17)/P-18:1(9Z)); PC(20:4(5Z,8Z,11Z,14Z)-OH(18R)/14:0); PC(20:4(5Z,8Z,11Z,14Z)-OH(18R)/14:1(9Z)); PC(20:4(5Z,8Z,11Z,14Z)-OH(18R)/15:0); PC(20:4(5Z,8Z,11Z,14Z)-OH(18R)/16:0); PC(20:4(5Z,8Z,11Z,14Z)-OH(18R)/16:1(9Z)); PC(20:4(5Z,8Z,11Z,14Z)-OH(18R)/17:0); PC(20:4(5Z,8Z,11Z,14Z)-OH(18R)/18:0); PC(20:4(5Z,8Z,11Z,14Z)-OH(18R)/18:1(11Z)); PC(20:4(5Z,8Z,11Z,14Z)-OH(18R)/18:1(9Z)); PC(20:4(5Z,8Z,11Z,14Z)-OH(18R)/18:2(9Z,12Z)); PC(20:4(5Z,8Z,11Z,14Z)-OH(18R)/18:3(6Z,9Z,12Z)); PC(20:4(5Z,8Z,11Z,14Z)-OH(18R)/18:3(9Z,12Z,15Z)); PC(20:4(5Z,8Z,11Z,14Z)-OH(18R)/18:4(6Z,9Z,12Z,15Z)); PC(20:4(5Z,8Z,11Z,14Z)-OH(18R)/20:0); PC(20:4(5Z,8Z,11Z,14Z)-OH(18R)/20:1(11Z)); PC(20:4(5Z,8Z,11Z,14Z)-OH(18R)/20:2(11Z,14Z)); PC(20:4(5Z,8Z,11Z,14Z)-OH(18R)/20:3(5Z,8Z,11Z)); PC(20:4(5Z,8Z,11Z,14Z)-OH(18R)/20:3(8Z,11Z,14Z)); PC(20:4(5Z,8Z,11Z,14Z)-OH(18R)/20:4(5Z,8Z,11Z,14Z)); PC(20:4(5Z,8Z,11Z,14Z)-OH(18R)/20:4(8Z,11Z,14Z,17Z)); PC(20:4(5Z,8Z,11Z,14Z)-OH(18R)/20:5(5Z,8Z,11Z,14Z,17Z)); PC(20:4(5Z,8Z,11Z,14Z)-OH(18R)/22:0); PC(20:4(5Z,8Z,11Z,14Z)-OH(18R)/22:1(13Z)); PC(20:4(5Z,8Z,11Z,14Z)-OH(18R)/22:2(13Z,16Z)); PC(20:4(5Z,8Z,11Z,14Z)-OH(18R)/22:3(10Z,13Z,16Z)); PC(20:4(5Z,8Z,11Z,14Z)-OH(18R)/22:4(7Z,10Z,13Z,16Z)); PC(20:4(5Z,8Z,11Z,14Z)-OH(18R)/22:5(4Z,7Z,10Z,13Z,16Z)); PC(20:4(5Z,8Z,11Z,14Z)-OH(18R)/22:5(7Z,10Z,13Z,16Z,19Z)); PC(20:4(5Z,8Z,11Z,14Z)-OH(18R)/22:6(4Z,7Z,10Z,13Z,16Z,19Z)); PC(20:4(5Z,8Z,11Z,14Z)-OH(18R)/24:0); PC(20:4(5Z,8Z,11Z,14Z)-OH(18R)/24:1(15Z)); PC(20:4(5Z,8Z,11Z,14Z)-OH(18R)/2:0); PC(20:4(5Z,8Z,11Z,14Z)-OH(18R)/DiMe(11,3)); PC(20:4(5Z,8Z,11Z,14Z)-OH(18R)/DiMe(11,5)); PC(20:4(5Z,8Z,11Z,14Z)-OH(18R)/DiMe(13,5)); PC(20:4(5Z,8Z,11Z,14Z)-OH(18R)/DiMe(9,3)); PC(20:4(5Z,8Z,11Z,14Z)-OH(18R)/DiMe(9,5)); PC(20:4(5Z,8Z,11Z,14Z)-OH(18R)/P-16:0); PC(20:4(5Z,8Z,11Z,14Z)-OH(18R)/P-18:0); PC(20:4(5Z,8Z,11Z,14Z)-OH(18R)/P-18:1(11Z)); PC(20:4(5Z,8Z,11Z,14Z)-OH(18R)/P-18:1(9Z)); PC(20:4(5Z,8Z,11Z,14Z)-OH(19S)/14:0); PC(20:4(5Z,8Z,11Z,14Z)-OH(19S)/14:1(9Z)); PC(20:4(5Z,8Z,11Z,14Z)-OH(19S)/15:0); PC(20:4(5Z,8Z,11Z,14Z)-OH(19S)/16:0); PC(20:4(5Z,8Z,11Z,14Z)-OH(19S)/16:1(9Z)); PC(20:4(5Z,8Z,11Z,14Z)-OH(19S)/17:0); PC(20:4(5Z,8Z,11Z,14Z)-OH(19S)/18:0); PC(20:4(5Z,8Z,11Z,14Z)-OH(19S)/18:1(11Z)); PC(20:4(5Z,8Z,11Z,14Z)-OH(19S)/18:1(9Z)); PC(20:4(5Z,8Z,11Z,14Z)-OH(19S)/18:2(9Z,12Z)); PC(20:4(5Z,8Z,11Z,14Z)-OH(19S)/18:3(6Z,9Z,12Z)); PC(20:4(5Z,8Z,11Z,14Z)-OH(19S)/18:3(9Z,12Z,15Z)); PC(20:4(5Z,8Z,11Z,14Z)-OH(19S)/18:4(6Z,9Z,12Z,15Z)); PC(20:4(5Z,8Z,11Z,14Z)-OH(19S)/20:0); PC(20:4(5Z,8Z,11Z,14Z)-OH(19S)/20:1(11Z)); PC(20:4(5Z,8Z,11Z,14Z)-OH(19S)/20:2(11Z,14Z)); PC(20:4(5Z,8Z,11Z,14Z)-OH(19S)/20:3(5Z,8Z,11Z)); PC(20:4(5Z,8Z,11Z,14Z)-OH(19S)/20:3(8Z,11Z,14Z)); PC(20:4(5Z,8Z,11Z,14Z)-OH(19S)/20:4(5Z,8Z,11Z,14Z)); PC(20:4(5Z,8Z,11Z,14Z)-OH(19S)/20:4(8Z,11Z,14Z,17Z)); PC(20:4(5Z,8Z,11Z,14Z)-OH(19S)/20:5(5Z,8Z,11Z,14Z,17Z)); PC(20:4(5Z,8Z,11Z,14Z)-OH(19S)/22:0); PC(20:4(5Z,8Z,11Z,14Z)-OH(19S)/22:1(13Z)); PC(20:4(5Z,8Z,11Z,14Z)-OH(19S)/22:2(13Z,16Z)); PC(20:4(5Z,8Z,11Z,14Z)-OH(19S)/22:3(10Z,13Z,16Z)); PC(20:4(5Z,8Z,11Z,14Z)-OH(19S)/22:4(7Z,10Z,13Z,16Z)); PC(20:4(5Z,8Z,11Z,14Z)-OH(19S)/22:5(4Z,7Z,10Z,13Z,16Z)); PC(20:4(5Z,8Z,11Z,14Z)-OH(19S)/22:5(7Z,10Z,13Z,16Z,19Z)); PC(20:4(5Z,8Z,11Z,14Z)-OH(19S)/22:6(4Z,7Z,10Z,13Z,16Z,19Z)); PC(20:4(5Z,8Z,11Z,14Z)-OH(19S)/24:0); PC(20:4(5Z,8Z,11Z,14Z)-OH(19S)/24:1(15Z)); PC(20:4(5Z,8Z,11Z,14Z)-OH(19S)/2:0); PC(20:4(5Z,8Z,11Z,14Z)-OH(19S)/DiMe(11,3)); PC(20:4(5Z,8Z,11Z,14Z)-OH(19S)/DiMe(11,5)); PC(20:4(5Z,8Z,11Z,14Z)-OH(19S)/DiMe(13,5)); PC(20:4(5Z,8Z,11Z,14Z)-OH(19S)/DiMe(9,3)); PC(20:4(5Z,8Z,11Z,14Z)-OH(19S)/DiMe(9,5)); PC(20:4(5Z,8Z,11Z,14Z)-OH(19S)/P-16:0); PC(20:4(5Z,8Z,11Z,14Z)-OH(19S)/P-18:0); PC(20:4(5Z,8Z,11Z,14Z)-OH(19S)/P-18:1(11Z)); PC(20:4(5Z,8Z,11Z,14Z)-OH(19S)/P-18:1(9Z)); PC(20:4(5Z,8Z,11Z,14Z)-OH(20)/14:0); PC(20:4(5Z,8Z,11Z,14Z)-OH(20)/14:1(9Z)); PC(20:4(5Z,8Z,11Z,14Z)-OH(20)/15:0); PC(20:4(5Z,8Z,11Z,14Z)-OH(20)/16:0); PC(20:4(5Z,8Z,11Z,14Z)-OH(20)/16:1(9Z)); PC(20:4(5Z,8Z,11Z,14Z)-OH(20)/17:0); PC(20:4(5Z,8Z,11Z,14Z)-OH(20)/18:0); PC(20:4(5Z,8Z,11Z,14Z)-OH(20)/18:1(11Z)); PC(20:4(5Z,8Z,11Z,14Z)-OH(20)/18:1(9Z)); PC(20:4(5Z,8Z,11Z,14Z)-OH(20)/18:2(9Z,12Z)); PC(20:4(5Z,8Z,11Z,14Z)-OH(20)/18:3(6Z,9Z,12Z)); PC(20:4(5Z,8Z,11Z,14Z)-OH(20)/18:3(9Z,12Z,15Z)); PC(20:4(5Z,8Z,11Z,14Z)-OH(20)/18:4(6Z,9Z,12Z,15Z)); PC(20:4(5Z,8Z,11Z,14Z)-OH(20)/20:0); PC(20:4(5Z,8Z,11Z,14Z)-OH(20)/20:1(11Z)); PC(20:4(5Z,8Z,11Z,14Z)-OH(20)/20:2(11Z,14Z)); PC(20:4(5Z,8Z,11Z,14Z)-OH(20)/20:3(5Z,8Z,11Z)); PC(20:4(5Z,8Z,11Z,14Z)-OH(20)/20:3(8Z,11Z,14Z)); PC(20:4(5Z,8Z,11Z,14Z)-OH(20)/20:4(5Z,8Z,11Z,14Z)); PC(20:4(5Z,8Z,11Z,14Z)-OH(20)/20:4(8Z,11Z,14Z,17Z)); PC(20:4(5Z,8Z,11Z,14Z)-OH(20)/20:5(5Z,8Z,11Z,14Z,17Z)); PC(20:4(5Z,8Z,11Z,14Z)-OH(20)/22:0); PC(20:4(5Z,8Z,11Z,14Z)-OH(20)/22:1(13Z)); PC(20:4(5Z,8Z,11Z,14Z)-OH(20)/22:2(13Z,16Z)); PC(20:4(5Z,8Z,11Z,14Z)-OH(20)/22:3(10Z,13Z,16Z)); PC(20:4(5Z,8Z,11Z,14Z)-OH(20)/22:4(7Z,10Z,13Z,16Z)); PC(20:4(5Z,8Z,11Z,14Z)-OH(20)/22:5(4Z,7Z,10Z,13Z,16Z)); PC(20:4(5Z,8Z,11Z,14Z)-OH(20)/22:5(7Z,10Z,13Z,16Z,19Z)); PC(20:4(5Z,8Z,11Z,14Z)-OH(20)/22:6(4Z,7Z,10Z,13Z,16Z,19Z)); PC(20:4(5Z,8Z,11Z,14Z)-OH(20)/24:0); PC(20:4(5Z,8Z,11Z,14Z)-OH(20)/24:1(15Z)); PC(20:4(5Z,8Z,11Z,14Z)-OH(20)/2:0); PC(20:4(5Z,8Z,11Z,14Z)-OH(20)/DiMe(11,3)); PC(20:4(5Z,8Z,11Z,14Z)-OH(20)/DiMe(11,5)); PC(20:4(5Z,8Z,11Z,14Z)-OH(20)/DiMe(13,5)); PC(20:4(5Z,8Z,11Z,14Z)-OH(20)/DiMe(9,3)); PC(20:4(5Z,8Z,11Z,14Z)-OH(20)/DiMe(9,5)); PC(20:4(5Z,8Z,11Z,14Z)-OH(20)/P-16:0); PC(20:4(5Z,8Z,11Z,14Z)-OH(20)/P-18:0); PC(20:4(5Z,8Z,11Z,14Z)-OH(20)/P-18:1(11Z)); PC(20:4(5Z,8Z,11Z,14Z)-OH(20)/P-18:1(9Z)); PC(20:4(5Z,8Z,11Z,14Z)/18:1(12Z)-2OH(9,10)); PC(20:4(5Z,8Z,11Z,14Z)/18:1(12Z)-O(9S,10R)); PC(20:4(5Z,8Z,11Z,14Z)/18:1(9Z)-O(12,13)); PC(20:4(5Z,8Z,11Z,14Z)/18:2(10E,12Z)+=O(9)); PC(20:4(5Z,8Z,11Z,14Z)/18:2(9Z,11E)+=O(13)); PC(20:4(5Z,8Z,11Z,14Z)/18:3(10,12,15)-OH(9)); PC(20:4(5Z,8Z,11Z,14Z)/18:3(9,11,15)-OH(13)); PC(20:4(5Z,8Z,11Z,14Z)/20:3(5Z,11Z,14Z)-O(8,9)); PC(20:4(5Z,8Z,11Z,14Z)/20:3(5Z,8Z,11Z)-O(14R,15S)); PC(20:4(5Z,8Z,11Z,14Z)/20:3(5Z,8Z,14Z)-O(11S,12R)); PC(20:4(5Z,8Z,11Z,14Z)/20:3(6,8,11)-OH(5)); PC(20:4(5Z,8Z,11Z,14Z)/20:3(8Z,11Z,14Z)-2OH(5,6)); PC(20:4(5Z,8Z,11Z,14Z)/20:3(8Z,11Z,14Z)-O(5,6)); PC(20:4(5Z,8Z,11Z,14Z)/20:4(5E,8Z,12Z,14Z)-OH(11R)); PC(20:4(5Z,8Z,11Z,14Z)/20:4(5Z,7E,11Z,14Z)-OH(9)); PC(20:4(5Z,8Z,11Z,14Z)/20:4(5Z,8Z,10E,14Z)-OH(12S)); PC(20:4(5Z,8Z,11Z,14Z)/20:4(5Z,8Z,11Z,13E)+=O(15)); PC(20:4(5Z,8Z,11Z,14Z)/20:4(5Z,8Z,11Z,13E)-OH(15S)); PC(20:4(5Z,8Z,11Z,14Z)/20:4(5Z,8Z,11Z,14Z)-OH(16R)); PC(20:4(5Z,8Z,11Z,14Z)/20:4(5Z,8Z,11Z,14Z)-OH(17)); PC(20:4(5Z,8Z,11Z,14Z)/20:4(5Z,8Z,11Z,14Z)-OH(18R)); PC(20:4(5Z,8Z,11Z,14Z)/20:4(5Z,8Z,11Z,14Z)-OH(19S)); PC(20:4(5Z,8Z,11Z,14Z)/20:4(5Z,8Z,11Z,14Z)-OH(20)); PC(20:4(5Z,8Z,11Z,14Z)/20:4(6E,8Z,11Z,13E)-2OH(5S,15S)); PC(20:4(5Z,8Z,11Z,14Z)/20:4(6E,8Z,11Z,14Z)+=O(5)); PC(20:4(5Z,8Z,11Z,14Z)/20:4(6E,8Z,11Z,14Z)-OH(5S)); PC(20:4(5Z,8Z,11Z,14Z)/20:4(6Z,8E,10E,14Z)-2OH(5S,12R)); PC(20:4(5Z,8Z,11Z,14Z)/20:4(7E,9E,11Z,13E)-3OH(5S,6R,15S)); PC(20:4(5Z,8Z,11Z,14Z)/20:4(8Z,11Z,14Z,17Z)-2OH(5S,6R)); PC(20:4(5Z,8Z,11Z,14Z)/20:5(5Z,8Z,10E,14Z,17Z)-OH(12)); PC(20:4(5Z,8Z,11Z,14Z)/20:5(5Z,8Z,11Z,14Z,16E)-OH(18)); PC(20:4(5Z,8Z,11Z,14Z)/20:5(5Z,8Z,11Z,14Z,16E)-OH(18R)); PC(20:4(5Z,8Z,11Z,14Z)/20:5(6E,8Z,11Z,14Z,17Z)-OH(5)); PC(20:4(5Z,8Z,11Z,14Z)/20:5(7Z,9Z,11E,13E,17Z)-3OH(5,6,15)); PC(20:4(5Z,8Z,11Z,14Z)/22:5(4Z,7Z,10Z,13Z,19Z)-O(16,17)); PC(20:4(5Z,8Z,11Z,14Z)/22:6(4Z,7Z,10Z,12E,16Z,19Z)-OH(14)); PC(20:4(5Z,8Z,11Z,14Z)/22:6(4Z,7Z,10Z,13E,15E,19Z)-OH(17)); PC(20:4(5Z,8Z,11Z,14Z)/22:6(4Z,7Z,11E,13Z,15E,19Z)-2OH(10S,17)); PC(20:4(5Z,8Z,11Z,14Z)/22:6(4Z,8Z,10Z,13Z,16Z,19Z)-OH(7)); PC(20:4(5Z,8Z,11Z,14Z)/22:6(5Z,7Z,10Z,13Z,16Z,19Z)-OH(4)); PC(20:4(5Z,8Z,11Z,14Z)/22:6(5Z,8E,10Z,13Z,15E,19Z)-2OH(7S, 17S)); PC(20:4(5Z,8Z,11Z,14Z)/5-iso PGF2VI); PC(20:4(5Z,8Z,11Z,14Z)/6 keto-PGF1alpha); PC(20:4(5Z,8Z,11Z,14Z)/LTE4); PC(20:4(5Z,8Z,11Z,14Z)/PGD1); PC(20:4(5Z,8Z,11Z,14Z)/PGD2); PC(20:4(5Z,8Z,11Z,14Z)/PGE1); PC(20:4(5Z,8Z,11Z,14Z)/PGE2); PC(20:4(5Z,8Z,11Z,14Z)/PGF1alpha); PC(20:4(5Z,8Z,11Z,14Z)/PGF2alpha); PC(20:4(5Z,8Z,11Z,14Z)/PGJ2); PC(20:4(5Z,8Z,11Z,14Z)/TXB2); PC(20:4(6E,8Z,11Z,13E)-2OH(5S,15S)/14:0); PC(20:4(6E,8Z,11Z,13E)-2OH(5S,15S)/14:1(9Z)); PC(20:4(6E,8Z,11Z,13E)-2OH(5S,15S)/15:0); PC(20:4(6E,8Z,11Z,13E)-2OH(5S,15S)/16:0); PC(20:4(6E,8Z,11Z,13E)-2OH(5S,15S)/16:1(9Z)); PC(20:4(6E,8Z,11Z,13E)-2OH(5S,15S)/17:0); PC(20:4(6E,8Z,11Z,13E)-2OH(5S,15S)/18:0); PC(20:4(6E,8Z,11Z,13E)-2OH(5S,15S)/18:1(11Z)); PC(20:4(6E,8Z,11Z,13E)-2OH(5S,15S)/18:1(9Z)); PC(20:4(6E,8Z,11Z,13E)-2OH(5S,15S)/18:2(9Z,12Z)); PC(20:4(6E,8Z,11Z,13E)-2OH(5S,15S)/18:3(6Z,9Z,12Z)); PC(20:4(6E,8Z,11Z,13E)-2OH(5S,15S)/18:3(9Z,12Z,15Z)); PC(20:4(6E,8Z,11Z,13E)-2OH(5S,15S)/18:4(6Z,9Z,12Z,15Z)); PC(20:4(6E,8Z,11Z,13E)-2OH(5S,15S)/20:0); PC(20:4(6E,8Z,11Z,13E)-2OH(5S,15S)/20:1(11Z)); PC(20:4(6E,8Z,11Z,13E)-2OH(5S,15S)/20:2(11Z,14Z)); PC(20:4(6E,8Z,11Z,13E)-2OH(5S,15S)/20:3(5Z,8Z,11Z)); PC(20:4(6E,8Z,11Z,13E)-2OH(5S,15S)/20:3(8Z,11Z,14Z)); PC(20:4(6E,8Z,11Z,13E)-2OH(5S,15S)/20:4(5Z,8Z,11Z,14Z)); PC(20:4(6E,8Z,11Z,13E)-2OH(5S,15S)/20:4(8Z,11Z,14Z,17Z)); PC(20:4(6E,8Z,11Z,13E)-2OH(5S,15S)/20:5(5Z,8Z,11Z,14Z,17Z)); PC(20:4(6E,8Z,11Z,13E)-2OH(5S,15S)/22:0); PC(20:4(6E,8Z,11Z,13E)-2OH(5S,15S)/22:1(13Z)); PC(20:4(6E,8Z,11Z,13E)-2OH(5S,15S)/22:2(13Z,16Z)); PC(20:4(6E,8Z,11Z,13E)-2OH(5S,15S)/22:3(10Z,13Z,16Z)); PC(20:4(6E,8Z,11Z,13E)-2OH(5S,15S)/22:4(7Z,10Z,13Z,16Z)); PC(20:4(6E,8Z,11Z,13E)-2OH(5S,15S)/22:5(4Z,7Z,10Z,13Z,16Z)); PC(20:4(6E,8Z,11Z,13E)-2OH(5S,15S)/22:5(7Z,10Z,13Z,16Z,19Z)); PC(20:4(6E,8Z,11Z,13E)-2OH(5S,15S)/22:6(4Z,7Z,10Z,13Z,16Z,19Z)); PC(20:4(6E,8Z,11Z,13E)-2OH(5S,15S)/24:0); PC(20:4(6E,8Z,11Z,13E)-2OH(5S,15S)/24:1(15Z)); PC(20:4(6E,8Z,11Z,13E)-2OH(5S,15S)/2:0); PC(20:4(6E,8Z,11Z,13E)-2OH(5S,15S)/DiMe(11,3)); PC(20:4(6E,8Z,11Z,13E)-2OH(5S,15S)/DiMe(11,5)); PC(20:4(6E,8Z,11Z,13E)-2OH(5S,15S)/DiMe(13,5)); PC(20:4(6E,8Z,11Z,13E)-2OH(5S,15S)/DiMe(9,3)); PC(20:4(6E,8Z,11Z,13E)-2OH(5S,15S)/DiMe(9,5)); PC(20:4(6E,8Z,11Z,13E)-2OH(5S,15S)/P-16:0); PC(20:4(6E,8Z,11Z,13E)-2OH(5S,15S)/P-18:0); PC(20:4(6E,8Z,11Z,13E)-2OH(5S,15S)/P-18:1(11Z)); PC(20:4(6E,8Z,11Z,13E)-2OH(5S,15S)/P-18:1(9Z)); PC(20:4(6E,8Z,11Z,14Z)+=O(5)/14:0); PC(20:4(6E,8Z,11Z,14Z)+=O(5)/14:1(9Z)); PC(20:4(6E,8Z,11Z,14Z)+=O(5)/15:0); PC(20:4(6E,8Z,11Z,14Z)+=O(5)/16:0); PC(20:4(6E,8Z,11Z,14Z)+=O(5)/16:1(9Z)); PC(20:4(6E,8Z,11Z,14Z)+=O(5)/17:0); PC(20:4(6E,8Z,11Z,14Z)+=O(5)/18:0); PC(20:4(6E,8Z,11Z,14Z)+=O(5)/18:1(11Z)); PC(20:4(6E,8Z,11Z,14Z)+=O(5)/18:1(9Z)); PC(20:4(6E,8Z,11Z,14Z)+=O(5)/18:2(9Z,12Z)); PC(20:4(6E,8Z,11Z,14Z)+=O(5)/18:3(6Z,9Z,12Z)); PC(20:4(6E,8Z,11Z,14Z)+=O(5)/18:3(9Z,12Z,15Z)); PC(20:4(6E,8Z,11Z,14Z)+=O(5)/18:4(6Z,9Z,12Z,15Z)); PC(20:4(6E,8Z,11Z,14Z)+=O(5)/20:0); PC(20:4(6E,8Z,11Z,14Z)+=O(5)/20:1(11Z)); PC(20:4(6E,8Z,11Z,14Z)+=O(5)/20:2(11Z,14Z)); PC(20:4(6E,8Z,11Z,14Z)+=O(5)/20:3(5Z,8Z,11Z)); PC(20:4(6E,8Z,11Z,14Z)+=O(5)/20:3(8Z,11Z,14Z)); PC(20:4(6E,8Z,11Z,14Z)+=O(5)/20:4(5Z,8Z,11Z,14Z)); PC(20:4(6E,8Z,11Z,14Z)+=O(5)/20:4(8Z,11Z,14Z,17Z)); PC(20:4(6E,8Z,11Z,14Z)+=O(5)/20:5(5Z,8Z,11Z,14Z,17Z)); PC(20:4(6E,8Z,11Z,14Z)+=O(5)/22:0); PC(20:4(6E,8Z,11Z,14Z)+=O(5)/22:1(13Z)); PC(20:4(6E,8Z,11Z,14Z)+=O(5)/22:2(13Z,16Z)); PC(20:4(6E,8Z,11Z,14Z)+=O(5)/22:3(10Z,13Z,16Z)); PC(20:4(6E,8Z,11Z,14Z)+=O(5)/22:4(7Z,10Z,13Z,16Z)); PC(20:4(6E,8Z,11Z,14Z)+=O(5)/22:5(4Z,7Z,10Z,13Z,16Z)); PC(20:4(6E,8Z,11Z,14Z)+=O(5)/22:5(7Z,10Z,13Z,16Z,19Z)); PC(20:4(6E,8Z,11Z,14Z)+=O(5)/22:6(4Z,7Z,10Z,13Z,16Z,19Z))

Protein: Phosphatidylcholine transfer protein (gene PCTP, UniProt Q9UKL6, HMDBP07293, locus 17q21-q24); also called PC-TP, START domain-containing protein 2, StAR-related lipid transfer protein 2, StARD2 (part 5 of 10)